Drug metabolism in Streptococcus agalactiae LMG 15095
Subsystem of AGORA2 Streptococcus agalactiae LMG 15095, a genome-scale metabolic model of Streptococcus agalactiae LMG 15095, version 2.01. It holds 171 reactions and 2 genes.

- 1-hydroxy S-ibuprofen-glucuronide + Water -> 1-hydroxy S-ibuprofen + D-glucuronate + proton in the cytosol. 1-hydroxy S-ibuprofen beta-glucuronidase, encoded by 1154824.3.920_56.peg.
- 1-OH-midazolam-glucuronide + Water -> 1-OH-midazolam + D-glucuronate in the cytosol. 1-OH-midazolam-glucuronide beta-glucuronidase, encoded by 1154824.3.920_56.peg.
- 2-hydroxy-atorvastatin-acyl-glucuronide + Water -> 2-hydroxy-atorvastatin-acid / ortho-hydroxy-atorvastatin acid + D-glucuronate + proton in the cytosol. 2-hydroxy-atorvastatin-acyl-glucuronide beta-glucuronidase, encoded by 1154824.3.920_56.peg.
- 2-hydroxy-atorvastatin-lactone-glucuronide + Water -> 2-hydroxy-atorvastatin-lactone / ortho-hydroxy-atorvastatin lactone + D-glucuronate in the cytosol. 2-hydroxy-atorvastatin-lactone-glucuronide beta-glucuronidase, encoded by 1154824.3.920_56.peg.
- 2-hydroxy S-ibuprofen-glucuronide + Water -> 2-hydroxy-S-ibuprofen + D-glucuronate + proton in the cytosol. 2-hydroxy-S-ibuprofen beta-glucuronidase, encoded by 1154824.3.920_56.peg.
- 2-Hydroxy Carbamazepine Glucuronide + Water -> 2-Hydroxycarbamazepine + D-glucuronate in the cytosol. 2-Hydroxy Carbamazepine Glucuronide beta-glucuronidase, encoded by 1154824.3.920_56.peg.
- 2-Hydroxymetronidazole Glucuronide + Water -> 2-Hydroxymetronidazole + D-glucuronate in the cytosol. 2-Hydroxymetronidazole Glucuronide beta-glucuronidase, encoded by 1154824.3.920_56.peg.
- 3-hydroxy S-ibuprofen-glucuronide + Water -> 3-hydroxy S-ibuprofen + D-glucuronate + proton in the cytosol. 3-hydroxy S-ibuprofen beta-glucuronidase, encoded by 1154824.3.920_56.peg.
- 3-Hydroxy Carbamazepine Glucuronide + Water -> 3-Hydroxycarbamazepine + D-glucuronate in the cytosol. 3-Hydroxy Carbamazepine Glucuronide beta-glucuronidase, encoded by 1154824.3.920_56.peg.
- 3-Hydroxydesloratadine Glucuronide + Water -> 3-Hydroxydesloratadine + D-glucuronate in the cytosol. 3-Hydroxydesloratadine Glucuronide beta-glucuronidase, encoded by 1154824.3.920_56.peg.
- 3-Hydroxy N-Desethylamiodarone Glucuronide (3-Hydroxy_MDEA_Glc) (M15) + Water -> 3-Hydroxy N-Desethylamiodarone (3-Hydroxy_MDEA) (M8) + D-glucuronate in the cytosol. 3-Hydroxy N-Desethylamiodarone Glucuronide (3-Hydroxy_MDEA_Glc) (M15) beta-glucuronidase, encoded by 1154824.3.920_56.peg.
- 3-Hydroxymorphinan O-Glucuronide + Water -> 3-Hydroxymorphinan + D-glucuronate in the cytosol. 3-Hydroxymorphinan O-Glucuronide beta-glucuronidase, encoded by 1154824.3.920_56.peg.
- 4-Dehydroxytempol 1-O-Glucuronide + Water -> 4-Dehydroxytempol + D-glucuronate + proton in the cytosol. 4-Dehydroxytempol 1-O-Glucuronide beta-glucuronidase, encoded by 1154824.3.920_56.peg.
- 4-OH-midazolam-glucuronide + Water -> 4-OH-midazolam + D-glucuronate in the cytosol. 4-OH-midazolam-glucuronide beta-glucuronidase, encoded by 1154824.3.920_56.peg.
- 4-Hydroxydiclofenac Glucuronide + Water -> 4-Hydroxydiclofenac + D-glucuronate + proton in the cytosol. 4-Hydroxydiclofenac Glucuronide beta-glucuronidase, encoded by 1154824.3.920_56.peg.
- 4-Hydroxybenzyl Ketoprofen Glucuronide + Water -> 4-Hydroxybenzyl Ketoprofen + D-glucuronate + proton in the cytosol. 4-Hydroxybenzyl Ketoprofen Glucuronide beta-glucuronidase, encoded by 1154824.3.920_56.peg.
- 4-Hydroxy Levamisole Glucuronide + Water -> 4-Hydroxy Levamisole (M1) + D-glucuronate in the cytosol. 4-Hydroxy Levamisole Glucuronide beta-glucuronidase, encoded by 1154824.3.920_56.peg.
- 4-Hydroxymethamphetamine Glucuronide + Water -> 4-Hydroxymethamphetamine + D-glucuronate + proton in the cytosol. 4-Hydroxymethamphetamine Glucuronide beta-glucuronidase, encoded by 1154824.3.920_56.peg.
- 4-Hydroxypropranolol Glucuronide + Water -> 4-Hydroxypropanolol + D-glucuronate in the cytosol. 4-Hydroxypropranolol Glucuronide beta-glucuronidase, encoded by 1154824.3.920_56.peg.
- 4-Hydroxy Triazolam Glucuronide + Water -> 4-Hydroxytriazolam + D-glucuronate in the cytosol. 4-Hydroxy Triazolam Glucuronide beta-glucuronidase, encoded by 1154824.3.920_56.peg.
- 4-Hydroxyvoriconazole Glucuronide + Water -> 4-Hydroxyvoriconazole + D-glucuronate + proton in the cytosol. 4-Hydroxyvoriconazole Glucuronide beta-glucuronidase, encoded by 1154824.3.920_56.peg.
- 5-hydroxy-fluvastatin-glucuronide + Water -> 5-hydroxy-fluvastatin + D-glucuronate in the cytosol. 5-hydroxy-fluvastatin-glucuronide beta-glucuronidase, encoded by 1154824.3.920_56.peg.
- 5-Hydroxy-Sulfapyridine-O-Glucuronide + Water -> 5-Hydroxy-Sulfapyridine + D-glucuronate + proton in the cytosol. 5-Hydroxy-Sulfapyridine-O-Glucuronide beta-glucuronidase, encoded by 1154824.3.920_56.peg.
- 6-beta-OH-gliclazide-glucuronide + Water -> 6-beta-OH-gliclazide + D-glucuronate in the cytosol. 6-beta-OH-gliclazide-glucuronide beta-glucuronidase, encoded by 1154824.3.920_56.peg.
- 6-hydroxy-fluvastatin-glucuronide + Water -> 6-hydroxy-fluvastatin + D-glucuronate in the cytosol. 6-hydroxy-fluvastatin-glucuronide beta-glucuronidase, encoded by 1154824.3.920_56.peg.
- 7-beta-OH-gliclazide-glucuronide + Water -> 7-beta-OH-gliclazide + D-glucuronate in the cytosol. 7-beta-OH-gliclazide beta-glucuronidase, encoded by 1154824.3.920_56.peg.
- 7-hydroxy-Efavirenz Glucuronide + Water -> 7-hydroxy-Efavirenz + D-glucuronate + proton in the cytosol. 7-hydroxy-Efavirenz Glucuronide beta-glucuronidase, encoded by 1154824.3.920_56.peg.
- 8,14-Dihydroxyefavirenz Glucuronide + Water -> 8,14-Dihydroxyefavirenz + D-glucuronate + proton in the cytosol. 8 14-Dihydroxyefavirenz Glucuronide beta-glucuronidase, encoded by 1154824.3.920_56.peg.
- 8-hydroxy-Efavirenz Glucuronide + Water -> 8-hydroxy-Efavirenz + D-glucuronate + proton in the cytosol. 8-hydroxy-Efavirenz Glucuronide beta-glucuronidase, encoded by 1154824.3.920_56.peg.
- Acetaminophen glucuronide + Water -> acetaminophen/ paracetamol + D-glucuronate in the cytosol. Acetaminophen glucuronide beta-glucuronidase, encoded by 1154824.3.920_56.peg.
- Acetaminophen Glucuronide + Water -> acetaminophen/ paracetamol + D-glucuronate in the cytosol. Acetaminophen Glucuronide beta-glucuronidase, encoded by 1154824.3.920_56.peg.
- Acetyl 4-Aminobenzoylglycine Glucuronide + Water -> Acetyl 4-Aminobenzoylglycine + D-glucuronate in the cytosol. Acetyl 4-Aminobenzoylglycine Glucuronide beta-glucuronidase, encoded by 1154824.3.920_56.peg.
- 4-Hydroxyalprazolam Glucuronide + Water -> 4-Hydroxyalprazolam + D-glucuronate in the cytosol. 4-Hydroxyalprazolam Glucuronide beta-glucuronidase, encoded by 1154824.3.920_56.peg.
- Alpha-Hydroxyalprazolam Glucuronide + Water -> Alpha-Hydroxyalprazolam + D-glucuronate in the cytosol. Alpha-Hydroxyalprazolam Glucuronide beta-glucuronidase, encoded by 1154824.3.920_56.peg.
- Desmethylalfentanil Glucuronide (AM14 Glucuronide) + Water -> Desmethylalfentanil (AM14) + D-glucuronate + proton in the cytosol. Desmethylalfentanil Glucuronide (AM14 Glucuronide) beta-glucuronidase, encoded by 1154824.3.920_56.peg.
- AM1c-glucuronide (cyclosporine) + Water -> AM1c (cyclosporine) + D-glucuronate in the cytosol. AM1c-glucuronide (cyclosporine) beta-glucuronidase, encoded by 1154824.3.920_56.peg.
- N-(4-Hydroxyphenyl)Propanamide Glucuronide (AM5 Glucuronide) + Water -> N-(4-Hydroxyphenyl)Propanamide (AM5) + D-glucuronate + proton in the cytosol. N-(4-Hydroxyphenyl)Propanamide Glucuronide (AM5 Glucuronide) beta-glucuronidase, encoded by 1154824.3.920_56.peg.
- Desmethylnoralfentanil Glucuronide (AM6 Glucuronide) + Water -> Desmethylnoralfentanil (AM6) + D-glucuronate + proton in the cytosol. Desmethylnoralfentanil Glucuronide (AM6 Glucuronide) beta-glucuronidase, encoded by 1154824.3.920_56.peg.
- Carboxylamiodarone Glucuronide (M19) + Water -> Carboxylamiodarone (M12) + D-glucuronate + proton in the cytosol. Carboxylamiodarone Glucuronide (M19) beta-glucuronidase, encoded by 1154824.3.920_56.peg.
- Amiodarone Glucuronide (M16) + Water -> Amiodarone + D-glucuronate + proton in the cytosol. Amiodarone Glucuronide (M16) beta-glucuronidase, encoded by 1154824.3.920_56.peg.
- Amantadine M6 Glucuronide + Water -> Oxidation Product Of M3 M6 + D-glucuronate in the cytosol. Amantadine M6 Glucuronide beta-glucuronidase, encoded by 1154824.3.920_56.peg.
- 4-Aminobenzoylglycine Glucuronide + Water -> 4-Aminobenzoylglycine + D-glucuronate in the cytosol. 4-Aminobenzoylglycine Glucuronide beta-glucuronidase, encoded by 1154824.3.920_56.peg.
- atorvastatin-acyl-glucuronide / G2 -> atorvastatin-lactone + D-glucuronate in the cytosol. atorvastatin-acyl-glucuronide / G2 beta-glucuronidase, encoded by 1154824.3.920_56.peg.
- atorvastatin-ether-glucuronide -G1 + 2 Water -> atorvastatin-acid + 2 D-glucuronate in the cytosol. atorvastatin-ether-glucuronide -G1 beta-glucuronidase, encoded by 1154824.3.920_56.peg.
- atorvastatin-lactone-ether-glucuronide / G3 + Water -> atorvastatin-lactone + D-glucuronate in the cytosol. atorvastatin-lactone-ether-glucuronide / G3 beta-glucuronidase, encoded by 1154824.3.920_56.peg.
- Bis-(P-Hydroxy-Phenyl)-Pyridyl-2-Methane Glucuronide + Water -> (Bis-(P-Hydroxyphenyl)-Pyridyl-2-Methane + D-glucuronate + proton in the cytosol. Bis-(P-Hydroxy-Phenyl)-Pyridyl-2-Methane Glucuronide beta-glucuronidase, encoded by 1154824.3.920_56.peg.
- BILR M10 + Water -> BILR 355 + D-glucuronate + proton in the cytosol. BILR M10 beta-glucuronidase, encoded by 1154824.3.920_56.peg.
- BILR M12 + Water -> BILR M7 + D-glucuronate + proton in the cytosol. BILR M12 beta-glucuronidase, encoded by 1154824.3.920_56.peg.
- BILR M15 + Water -> BILR M14 + D-glucuronate + proton in the cytosol. BILR M15 beta-glucuronidase, encoded by 1154824.3.920_56.peg.
- BILR M16 + Water -> BILR 355 + D-glucuronate + proton in the cytosol. BILR M16 beta-glucuronidase, encoded by 1154824.3.920_56.peg.
- Bosentan Glucuronide + Water -> Bosentan + D-glucuronate + proton in the cytosol. Bosentan Glucuronide beta-glucuronidase, encoded by 1154824.3.920_56.peg.
- Benzoic Acid Glucuronide + Water -> benzoate + D-glucuronate + proton in the cytosol. Benzoic Acid Glucuronide beta-glucuronidase, encoded by 1154824.3.920_56.peg.
- S-carboxy ibuprofen glucuronide + Water -> S-carboxy ibuprofen + D-glucuronate + proton in the cytosol. S-carboxy ibuprofen beta-glucuronidase, encoded by 1154824.3.920_56.peg.
- Carbamazepine Glucuronide + Water -> Carbamazepine + D-glucuronate in the cytosol. Carbamazepine Glucuronide beta-glucuronidase, encoded by 1154824.3.920_56.peg.
- CD6168 Glucuronide + Water -> CD6168 + D-glucuronate + 2 proton in the cytosol. CD6168 Glucuronide beta-glucuronidase, encoded by 1154824.3.920_56.peg.
- Chloramphenicol 3-Glucuronide + Water -> Chloramphenicol + D-glucuronate in the cytosol. Chloramphenicol 3-Glucuronide beta-glucuronidase, encoded by 1154824.3.920_56.peg.
- Carboxycelecoxib Glucuronide + Water -> Carboxycelecoxib + D-glucuronate + proton in the cytosol. Carboxycelecoxib Glucuronide beta-glucuronidase, encoded by 1154824.3.920_56.peg.
- Celecoxib Glucuronide + Water -> Celecoxib + D-glucuronate in the cytosol. Celecoxib Glucuronide beta-glucuronidase, encoded by 1154824.3.920_56.peg.
- Clopidogrel Acyl-Beta-D-Glucuronide + Water -> Clopidogrel Carboxylic Acid + D-glucuronate in the cytosol. Clopidogrel Acyl-Beta-D-Glucuronide beta-glucuronidase, encoded by 1154824.3.920_56.peg.
- cerivastatin-M1-glucuronide + Water -> cerivastatin-M1 + D-glucuronate in the cytosol. cerivastatin-M1-glucuronide beta-glucuronidase, encoded by 1154824.3.920_56.peg.
- cerivastatin-M23-glucuronide + Water -> cerivastatin-M23 + D-glucuronate in the cytosol. cerivastatin-M23-glucuronide beta-glucuronidase, encoded by 1154824.3.920_56.peg.
- Deaminated Amiodarone Glucuronide (M14) + Water -> Deaminated Amiodarone (M5) + D-glucuronate in the cytosol. Deaminated Amiodarone Glucuronide (M14) beta-glucuronidase, encoded by 1154824.3.920_56.peg.
- Diclofenac Acyl Glucuronide + Water -> Diclofenac + D-glucuronate + proton in the cytosol. Diclofenac Acyl Glucuronide beta-glucuronidase, encoded by 1154824.3.920_56.peg.
- Di-N-Desethylamiodarone Glucuronide Conjugate (DDEA_Glc) + Water -> Di-N-Desethylamiodarone (DDEA) + D-glucuronate in the cytosol. Di-N-Desethylamiodarone Glucuronide Conjugate (DDEA_Glc) beta-glucuronidase, encoded by 1154824.3.920_56.peg.
- Desmethylastemozole Glucuronide + Water -> Desmethylastemizole + D-glucuronate in the cytosol. Desmethylastemozole Glucuronide beta-glucuronidase, encoded by 1154824.3.920_56.peg.
- Gemcitabine + Water + proton -> 2,2-Difluorodeoxyuridine + Ammonium in the cytosol. Cytidine Deaminase (Gemcitabine), encoded by 1154824.3.687.peg.
- Digoxin 16-Glucuronide + Water -> Digoxin + D-glucuronate + proton in the cytosol. Digoxin 16-Glucuronide beta-glucuronidase, encoded by 1154824.3.920_56.peg.
- Deleobuvir Glucuronide + Water -> Deleobuvir + D-glucuronate + 2 proton in the cytosol. Deleobuvir Glucuronide beta-glucuronidase, encoded by 1154824.3.920_56.peg.
- Donepezil Metabolite M11 + Water -> 6-O-Desmethyldonepezil + D-glucuronate in the cytosol. Donepezil Metabolite M11 beta-glucuronidase, encoded by 1154824.3.920_56.peg.
- Donepezil Metabolite M12 + Water -> 5-O-Desmethyl Donepezil + D-glucuronate in the cytosol. Donepezil Metabolite M12 beta-glucuronidase, encoded by 1154824.3.920_56.peg.
- Donepezil Metabolite M13 + Water -> Donepezil Metabolite M9 + D-glucuronate in the cytosol. Donepezil Metabolite M13 beta-glucuronidase, encoded by 1154824.3.920_56.peg.
- Donepezil Metabolite M14 + Water -> Donepezil Metabolite M9 + D-glucuronate in the cytosol. Donepezil Metabolite M14 beta-glucuronidase, encoded by 1154824.3.920_56.peg.
- Etravarine Dihydroxylated Glucuronide + Water -> Etravarine Dihydroxylated (M4, M5, M6) + D-glucuronate + proton in the cytosol. Etravarine Dihydroxylated Glucuronide beta-glucuronidase, encoded by 1154824.3.920_56.peg.
- Dihydroxyvoriconazole Glucuronide + Water -> Dihydroxyvoriconazole + D-glucuronate + proton in the cytosol. Dihydroxyvoriconazole Glucuronide beta-glucuronidase, encoded by 1154824.3.920_56.peg.
- Dextrorphan O-Glucuronide + Water -> Dextrorphan + D-glucuronate + proton in the cytosol. Dextrorphan O-Glucuronide beta-glucuronidase, encoded by 1154824.3.920_56.peg.
- Efavirenz Glucuronide + Water -> Efavirenz + D-glucuronate + proton in the cytosol. Efavirenz Glucuronide beta-glucuronidase, encoded by 1154824.3.920_56.peg.
- Eltrombopag Glucuronide (M2) + Water -> Eltrombopag + D-glucuronate + proton in the cytosol. Eltrombopag Glucuronide (M2) beta-glucuronidase, encoded by 1154824.3.920_56.peg.
- Eltrombopag M4 (Glucuronide Conjugate) + Water -> D-glucuronate + proton + Sb_Y (Intermediate Of M4) in the cytosol. Eltrombopag M4 (Glucuronide Conjugate) beta-glucuronidase, encoded by 1154824.3.920_56.peg.
- 17beta-estradiol 3-glucosiduronic acid + Water -> Estradiol c + D-glucuronate + proton in the cytosol. Estradiol-17-glucuronide beta-glucuronidase, encoded by 1154824.3.920_56.peg.
- 16-Glucuronide-estriol + Water -> Estriol c + D-glucuronate + proton in the cytosol. Estriol-16-glucuronide beta-glucuronidase, encoded by 1154824.3.920_56.peg.
- estrone 3-glucosiduronic acid + Water -> Estrone cytosol + D-glucuronate + proton in the cytosol. Estrone-3-glucuronide beta-glucuronidase, encoded by 1154824.3.920_56.peg.
- Ezetimibe Glucuronide + Water -> Ezetimibe + D-glucuronate in the cytosol. Ezetimibe Glucuronide beta-glucuronidase, encoded by 1154824.3.920_56.peg.
- fluvstatin-glucuronide + Water -> fluvastatin + D-glucuronate in the cytosol. fluvstatin-glucuronide beta-glucuronidase, encoded by 1154824.3.920_56.peg.
- des-isopropyl-dihydro-fluvastatin-tetranor-glucuronide + Water -> des-isopropyl-dihydro-fluvastatin-tetranor + D-glucuronate in the cytosol. des-isopropyl-dihydro-fluvastatin-tetranor-glucuronide beta-glucuronidase, encoded by 1154824.3.920_56.peg.
- Galantamine Glucuronide + Water -> D-glucuronate + Galantamine in the cytosol. Galantamine Glucuronide beta-glucuronidase, encoded by 1154824.3.920_56.peg.
- Gemfibrozil 1-O-Beta-Glucuronide + Water -> D-glucuronate + Gemfibrozil + proton in the cytosol. Gemfibrozil 1-O-Beta-Glucuronide beta-glucuronidase, encoded by 1154824.3.920_56.peg.
- M3 Glucuronide + Water -> D-glucuronate + Gemfibrozil M3 (Benzoic Acid Metabolite) + proton in the cytosol. M3 Glucuronide beta-glucuronidase, encoded by 1154824.3.920_56.peg.
- M2 Glucuronide + Water -> D-glucuronate + Gemfibrozil M2 (Benzyl Alcohol Metabolite) + proton in the cytosol. M2 Glucuronide beta-glucuronidase, encoded by 1154824.3.920_56.peg.
- M1 Glucuronide + Water -> D-glucuronate + Gemfibrozil M1 (4-Ring Hydroxylated Metabolite) + proton in the cytosol. M1 Glucuronide beta-glucuronidase, encoded by 1154824.3.920_56.peg.
- glucuronide-thiomethyl-acetaminophen conjugate + Water -> D-glucuronate + thiomethyl-conjugate-acetaminophen in the cytosol. glucuronide-thiomethyl-acetaminophen conjugate beta-glucuronidase, encoded by 1154824.3.920_56.peg.
- Water + Hesperetin 3,7-Diglucuronide -> D-glucuronate + Hesperetin 7-O-Glucuronide (Aglycone Of Hesperidin) in the cytosol. Hesperetin 3 7-Diglucuronide beta-glucuronidase, encoded by 1154824.3.920_56.peg.
- Water + Hesperetin 7-O-Glucuronide (Aglycone Of Hesperidin) -> D-glucuronate + Hesperetin in the cytosol. Hesperetin 7-O-Glucuronide (Aglycone Of Hesperidin) beta-glucuronidase, encoded by 1154824.3.920_56.peg.
- Water + Hesperetin 3,7-Diglucuronide -> D-glucuronate + Hesperetin 3-O-Glucuronide (Aglycone Of Hesperidin) in the cytosol. Hesperetin 3 7-Diglucuronide beta-glucuronidase, encoded by 1154824.3.920_56.peg.
- Water + Hesperetin 3-O-Glucuronide (Aglycone Of Hesperidin) -> D-glucuronate + Hesperetin in the cytosol. Hesperetin 3-O-Glucuronide (Aglycone Of Hesperidin) beta-glucuronidase, encoded by 1154824.3.920_56.peg.
- Water + Hesperetin 3-O-Glucuronide 7-Sulfate -> D-glucuronate + proton + Hesperetin 7-O-Sulfate in the cytosol. Hesperetin 3-O-Glucuronide 7-Sulfate beta-glucuronidase, encoded by 1154824.3.920_56.peg.
- Water + Hesperetin 7-O-Glucuronide 3-Sulfate -> D-glucuronate + proton + Hesperetin 3-O-Sulfate in the cytosol. Hesperetin 7-O-Glucuronide 3-Sulfate beta-glucuronidase, encoded by 1154824.3.920_56.peg.
- Water + ibuprofen acyl glucuronide -> D-glucuronate + proton + ibuprofen-S in the cytosol. ibuprofen acyl glucuronide beta-glucuronidase, encoded by 1154824.3.920_56.peg.
- Water + Indomethacin Glucuronide -> D-glucuronate + proton + Indomethacin in the cytosol. Indomethacin Glucuronide beta-glucuronidase, encoded by 1154824.3.920_56.peg.
- Water + Indanyl Glucuronide M1 -> D-glucuronate + proton + Indinavir in the cytosol. Indanyl Glucuronide M1 beta-glucuronidase, encoded by 1154824.3.920_56.peg.
- Water + Isosorbide 5-Mononitrate 2-Beta-D-Glucuronide -> D-glucuronate + Isosorbide 5-Mononitrate in the cytosol. Isosorbide 5-Mononitrate 2-Beta-D-Glucuronide beta-glucuronidase, encoded by 1154824.3.920_56.peg.
- Water + Ketoprofen Glucuronide -> D-glucuronate + proton + Ketoprofen (2-(3-Benzoylphenyl)Propionic Acid) in the cytosol. Ketoprofen Glucuronide beta-glucuronidase, encoded by 1154824.3.920_56.peg.
- Water + Losartan-N1-glucuronide -> D-glucuronate + proton + Losartan in the cytosol. Losartan-N1-glucuronide beta-glucuronidase, encoded by 1154824.3.920_56.peg.
- Water + Losartan-M4 (glucuronide derivative) -> D-glucuronate + proton + Losartan-E3174/ losartan-M6 in the cytosol. Losartan-M4 (glucuronide derivative) beta-glucuronidase, encoded by 1154824.3.920_56.peg.
- Water + Losartan-N2-glucuronide / Losartan-M7 -> D-glucuronate + proton + Losartan in the cytosol. Losartan-N2-glucuronide / Losartan-M7 beta-glucuronidase, encoded by 1154824.3.920_56.peg.
- Water + Midazolam-Glucuronide -> D-glucuronate + proton + Midazolam in the cytosol. Midazolam-glucuronide beta-glucuronidase, encoded by 1154824.3.920_56.peg.
- Water + Midazolam Glucuronide -> D-glucuronate + Midazolam in the cytosol. Midazolam Glucuronide beta-glucuronidase, encoded by 1154824.3.920_56.peg.
- Water + Misonidazole Glucuronide -> D-glucuronate + Misonidazole in the cytosol. Misonidazole Glucuronide beta-glucuronidase, encoded by 1154824.3.920_56.peg.
- Water + Morphine 3-Glucuronide -> D-glucuronate + proton + Morphine in the cytosol. Morphine 3-Glucuronide beta-glucuronidase, encoded by 1154824.3.920_56.peg.
- Water + Morphine 6-Glucuronide -> D-glucuronate + proton + Morphine in the cytosol. Morphine 6-Glucuronide beta-glucuronidase, encoded by 1154824.3.920_56.peg.
- Water + Metronidazole Beta-D-Glucuronide -> D-glucuronate + Metronidazole in the cytosol. Metronidazole Beta-D-Glucuronide beta-glucuronidase, encoded by 1154824.3.920_56.peg.
- Water + Nisoldipine (M5) Glucuronide -> D-glucuronate + proton + Nisoldipine (M5) in the cytosol. Nisoldipine (M5) Glucuronide beta-glucuronidase, encoded by 1154824.3.920_56.peg.
- Water + proton + Norverapamil Glucuronide -> D-glucuronate + Norverapamil in the cytosol. Norverapamil Glucuronide beta-glucuronidase, encoded by 1154824.3.920_56.peg.
- N-Hydroxylated Phenacetin Glucuronide + Water -> N-Hydroxylated Phenacetin + D-glucuronate in the cytosol. N-Hydroxylated Phenacetin Glucuronide beta-glucuronidase, encoded by 1154824.3.920_56.peg.
- Water + O-Desmethylepigalantamine Glucuronide -> D-glucuronate + O-Desmethylepigalantamine in the cytosol. O-Desmethylepigalantamine Glucuronide beta-glucuronidase, encoded by 1154824.3.920_56.peg.
- Water + O-Desmethylgalantamine Glucuronide -> D-glucuronate + O-Desmethylgalantamine in the cytosol. O-Desmethylgalantamine Glucuronide beta-glucuronidase, encoded by 1154824.3.920_56.peg.
- Water + Etravarine Monohydroxylated Glucuronide (M7) -> D-glucuronate + proton + Etravarine Monohydroxylated (M1, M2, M3) in the cytosol. Etravarine Monohydroxylated Glucuronide (M7) beta-glucuronidase, encoded by 1154824.3.920_56.peg.
- Water + Phenobarbital O-Glucuronide -> D-glucuronate + P-Hydroxyphenobarbital in the cytosol. Phenobarbital O-Glucuronide beta-glucuronidase, encoded by 1154824.3.920_56.peg.
- Water + 3-(3-Hydroxyphenyl)Propionate Glucuronide -> D-glucuronate + p-hydroxyphenylpropionic acid in the cytosol. 3-(3-Hydroxyphenyl)Propionate Glucuronide beta-glucuronidase, encoded by 1154824.3.920_56.peg.
- Water + Phenacetin Glucuronide -> N-Hydroxylated Phenacetin + D-glucuronate in the cytosol. Phenacetin Glucuronide beta-glucuronidase, encoded by 1154824.3.920_56.peg.
- Water + Probenecid Acyl Beta-D-Glucuronide -> D-glucuronate + proton + Probenecid in the cytosol. Probenecid Acyl Beta-D-Glucuronide beta-glucuronidase, encoded by 1154824.3.920_56.peg.
- Water + Prontosil Glucuronide -> D-glucuronate + Prontosil in the cytosol. Prontosil Glucuronide beta-glucuronidase, encoded by 1154824.3.920_56.peg.
- Water + Propranolol Glucuronide -> D-glucuronate + Propranolol in the cytosol. Propranolol Glucuronide beta-glucuronidase, encoded by 1154824.3.920_56.peg.
- Water + Paroxetine Mii Glucuronide -> D-glucuronate + proton + Paroxetine Mii in the cytosol. Paroxetine Mii Glucuronide beta-glucuronidase, encoded by 1154824.3.920_56.peg.
- Water + Paroxetine Mi Glucuronide -> D-glucuronate + proton + Paroxetine Mi in the cytosol. Paroxetine Mi Glucuronide beta-glucuronidase, encoded by 1154824.3.920_56.peg.
- 2 Water + pitavastatin-glucuronide -> 2 D-glucuronate + 2 proton + pitavastatin in the cytosol. pitavastatin-glucuronide beta-glucuronidase, encoded by 1154824.3.920_56.peg.
- Water + pravastatin glucuronide -> D-glucuronate + pravastatin in the cytosol. pravastatin glucuronide beta-glucuronidase, encoded by 1154824.3.920_56.peg.
- Water + Lactam N-Glucuronide Of R406 -> D-glucuronate + proton + R406 in the cytosol. Lactam N-Glucuronide Of R406 beta-glucuronidase, encoded by 1154824.3.920_56.peg.
- Water + Glucuronide R529 -> D-glucuronate + proton + R529 in the cytosol. Glucuronide R529 beta-glucuronidase, encoded by 1154824.3.920_56.peg.
- Water + regorafenib-N-ß-glucuronide -> D-glucuronate + proton + Regorafenib in the cytosol. Regorafenib-glucuronide beta-glucuronidase, encoded by 1154824.3.920_56.peg.
- Water + Repaglinide Acyl-Beta-D-Glucuronide -> D-glucuronate + proton + Repaglinide in the cytosol. Repaglinide Acyl-Beta-D-Glucuronide beta-glucuronidase, encoded by 1154824.3.920_56.peg.
- Water + SKF 104557 Carbamyl Glucuronide -> Carbon dioxide + D-glucuronate + proton + SKF 104557 (N-Despropyl Ropinirole) in the cytosol. SKF 104557 Carbamyl Glucuronide beta-glucuronidase, encoded by 1154824.3.920_56.peg.
- Water + SKF 96990 Glucuronide -> D-glucuronate + SKF 96990 in the cytosol. SKF 96990 Glucuronide beta-glucuronidase, encoded by 1154824.3.920_56.peg.
- Water + SKF 89124 Glucuronide -> D-glucuronate + Hydroxy Ropinirole in the cytosol. SKF 89124 Glucuronide beta-glucuronidase, encoded by 1154824.3.920_56.peg.
- 2 Water + rosuvastatin-glucuronide -> 2 D-glucuronate + 2 proton + rosuvastatin in the cytosol. rosuvastatin-glucuronide beta-glucuronidase, encoded by 1154824.3.920_56.peg.
- R-6-Hydroxywarfarin Glucuronate + Water -> R-6-Hydroxywarfarin + D-glucuronate + 2 proton in the cytosol. R-6-Hydroxywarfarin Glucuronate beta-glucuronidase, encoded by 1154824.3.920_56.peg.
- R-7-Hydroxy Warfarin Glucuronate + Water -> R-7-Hydroxywarfarin + D-glucuronate + 2 proton in the cytosol. R-7-Hydroxy Warfarin Glucuronate beta-glucuronidase, encoded by 1154824.3.920_56.peg.
- R-8-Hydroxywarfarin Glucuronate + Water -> R-8-Hydroxywarfarin + D-glucuronate + 2 proton in the cytosol. R-8-Hydroxywarfarin Glucuronate beta-glucuronidase, encoded by 1154824.3.920_56.peg.
- Water + SCH 488128 -> Ezetimibe + D-glucuronate in the cytosol. SCH 488128 beta-glucuronidase, encoded by 1154824.3.920_56.peg.
- Water + SCH 57871 Glucuronide -> D-glucuronate + SCH 57871 in the cytosol. SCH 57871 Glucuronide beta-glucuronidase, encoded by 1154824.3.920_56.peg.
- Water + Nw 1689 Acyl Glucuronide -> D-glucuronate + proton + Nw 1689 (N-Dealkylated Safinamide) in the cytosol. Nw 1689 Acyl Glucuronide beta-glucuronidase, encoded by 1154824.3.920_56.peg.
- Water + Sulfathiazole Glucuronide -> D-glucuronate + Sulfathiazole in the cytosol. Sulfathiazole Glucuronide beta-glucuronidase, encoded by 1154824.3.920_56.peg.
- Water + simvastatin-acyl-glucuronide -> D-glucuronate + proton + simvastatin dihydroxy acid form in the cytosol. simvastatin-acyl-glucuronide beta-glucuronidase, encoded by 1154824.3.920_56.peg.
- Water + 2-Sulfamoylacetylphenol Glucuronide -> D-glucuronate + proton + 2-Sulfamoylacetylphenol in the cytosol. 2-Sulfamoylacetylphenol Glucuronide beta-glucuronidase, encoded by 1154824.3.920_56.peg.
- Water + SN38 glucuronide -> D-glucuronate + proton + SN-38 in the cytosol. SN38 glucuronide beta-glucuronidase, encoded by 1154824.3.920_56.peg.
- Water + Sulfinpyrazone Glucuronide -> D-glucuronate + Sulfinpyrazone in the cytosol. Sulfinpyrazone Glucuronide beta-glucuronidase, encoded by 1154824.3.920_56.peg.
- Water + Sulfinpyrazone Sulfone Glucuronide -> D-glucuronate + Sulfinpyrazone Sulfone in the cytosol. Sulfinpyrazone Sulfone Glucuronide beta-glucuronidase, encoded by 1154824.3.920_56.peg.
- Water + Sitagliptin M3 (Ether Glucuronide Conjugate Of A Hydroxylated Derivative) -> D-glucuronate + Sitagliptin in the cytosol. Sitagliptin M3 (Ether Glucuronide Conjugate Of A Hydroxylated Derivative) beta-glucuronidase, encoded by 1154824.3.920_56.peg.
- Water + proton + Sitagliptin M4 (N-Carbomyl Glucuronide Conjugate) -> Carbon dioxide + D-glucuronate + Sitagliptin in the cytosol. Sitagliptin M4 (N-Carbomyl Glucuronide Conjugate) beta-glucuronidase, encoded by 1154824.3.920_56.peg.
- S-4-Hydroxywarfarin Glucuronate + Water -> S-4-Hydroxywarfarin + D-glucuronate + 2 proton in the cytosol. S-4-Hydroxywarfarin Glucuronate beta-glucuronidase, encoded by 1154824.3.920_56.peg.
- S-6-Hydroxywarfarin Glucuronate + Water -> S-6-Hydroxywarfarin + D-glucuronate + 2 proton in the cytosol. S-6-Hydroxywarfarin Glucuronate beta-glucuronidase, encoded by 1154824.3.920_56.peg.
- Water + N-(2-Methyl-3-Chlorophenyl)-Anthranilic Acid -> D-glucuronate + proton + Tolfenamic Acid in the cytosol. N-(2-Methyl-3-Chlorophenyl)-Anthranilic Acid beta-glucuronidase, encoded by 1154824.3.920_56.peg.
- Water + Troglitazone Glucuronide -> D-glucuronate + Troglitazone in the cytosol. Troglitazone Glucuronide beta-glucuronidase, encoded by 1154824.3.920_56.peg.
- Water + N-(2-Hydroxymethyl-3-Chlorophenyl)-Anthranilic Acid -> D-glucuronate + proton + Tolfenamic Acid 2 in the cytosol. N-(2-Hydroxymethyl-3-Chlorophenyl)-Anthranilic Acid beta-glucuronidase, encoded by 1154824.3.920_56.peg.
- Water + N-(2-Hydroxymethyl-3-Chloro-4-Hydroxyphenyl)-Anthranilic Acid -> D-glucuronate + proton + Tolfenamic Acid 2A in the cytosol. N-(2-Hydroxymethyl-3-Chloro-4-Hydroxyphenyl)-Anthranilic Acid beta-glucuronidase, encoded by 1154824.3.920_56.peg.
- Water + N-(2-Formyl-3-Chlorophenyl) Anthranilic Acid -> D-glucuronate + proton + Tolfenamic Acid 3 in the cytosol. N-(2-Formyl-3-Chlorophenyl) Anthranilic Acid beta-glucuronidase, encoded by 1154824.3.920_56.peg.
- Water + Tolfenamic Acid M4A -> D-glucuronate + proton + Tolfenamic Acid 1A in the cytosol. Tolfenamic Acid M4A beta-glucuronidase, encoded by 1154824.3.920_56.peg.
- Water + N-(2-Methyl-3- Chloro-4-Hydroxyphenyl)-Anthranilic Acid -> D-glucuronate + proton + Tolfenamic Acid 1A in the cytosol. N-(2-Methyl-3- Chloro-4-Hydroxyphenyl)-Anthranilic Acid beta-glucuronidase, encoded by 1154824.3.920_56.peg.
- Water + Tolfenamic Acid M5A -> D-glucuronate + Tolfenamic Acid 1B in the cytosol. Tolfenamic Acid M5A beta-glucuronidase, encoded by 1154824.3.920_56.peg.
- Water + Tolfenamic Acid M5B -> D-glucuronate + N-(2-Methyl-3-Chloro-5-Hydroxyphenyl)-Anthranilic Acid in the cytosol. Tolfenamic Acid M5B beta-glucuronidase, encoded by 1154824.3.920_56.peg.
- Water + N-(2-Methyl-3-Chloro-5-Hydroxyphenyl)-Anthranilic Acid -> D-glucuronate + proton + Tolfenamic Acid 1B in the cytosol. N-(2-Methyl-3-Chloro-5-Hydroxyphenyl)-Anthranilic Acid beta-glucuronidase, encoded by 1154824.3.920_56.peg.
- Water + N-(2-Carboxy-3-Chlorophenyl)-Anthranilic Acid -> D-glucuronate + proton + Tolfenamic Acid 4 in the cytosol. N-(2-Carboxy-3-Chlorophenyl)-Anthranilic Acid beta-glucuronidase, encoded by 1154824.3.920_56.peg.
- Water + N-(2-Methyl-3-Chloro-4-Metoxyphenyl)-Anthranilic Acid -> D-glucuronate + proton + Tolfenamic Acid 1X in the cytosol. N-(2-Methyl-3-Chloro-4-Metoxyphenyl)-Anthranilic Acid beta-glucuronidase, encoded by 1154824.3.920_56.peg.
- Water + Telmisartan Glucuronide -> D-glucuronate + proton + Telmisartan in the cytosol. Telmisartan Glucuronide beta-glucuronidase, encoded by 1154824.3.920_56.peg.
- Water + Tolcapone N-Acetyl Amino Glucuronide -> D-glucuronate + Tolcapone N-Acetyl Amino Metabolite in the cytosol. Tolcapone N-Acetyl Amino Glucuronide beta-glucuronidase, encoded by 1154824.3.920_56.peg.
- Water + Tolcapone Amine Glucuronide -> D-glucuronate + Tolcapone Amine Derivative in the cytosol. Tolcapone Amine Glucuronide beta-glucuronidase, encoded by 1154824.3.920_56.peg.
- Water + Tolcapone 3-Beta-D-Glucuronide -> D-glucuronate + Tolcapone in the cytosol. Tolcapone 3-Beta-D-Glucuronide beta-glucuronidase, encoded by 1154824.3.920_56.peg.
- Water + Tempol 1-O-Glucuronide And 4-O-Glucoside -> D-glucuronate + proton + Tempol 4-O-Glucoside in the cytosol. Tempol 1-O-Glucuronide And 4-O-Glucoside beta-glucuronidase, encoded by 1154824.3.920_56.peg.
- Water + Tempol 4-O-Glucuronide -> D-glucuronate + proton + Tempol Hydroxylamine in the cytosol. Tempol 4-O-Glucuronide beta-glucuronidase, encoded by 1154824.3.920_56.peg.
- Water + thiomethyl-sulphoxide-acetaminophen-glucuronide -> D-glucuronate + thiomethyl-sulphoxide-conjugate-acetaminophen in the cytosol. thiomethyl-sulphoxide-acetaminophen-glucuronide beta-glucuronidase, encoded by 1154824.3.920_56.peg.
- 2 S-Adenosyl-L-homocysteine + Eltrombopag M3 (Glucuronide Conjugate) + 4 proton + 2 Nicotinamide adenine dinucleotide - reduced -> 2 S-Adenosyl-L-methionine + D-glucuronate + 2 Nicotinamide adenine dinucleotide + Sb-611855 (Intermediate Of M3) in the cytosol. Eltrombopag M3 (Glucuronide Conjugate) beta-glucuronidase, encoded by 1154824.3.920_56.peg.
- S-Adenosyl-L-methionine + glucuronide-conjugate of 3-methoxy-acetaminophen + Water -> 3-methoxy-acetaminophen + S-Adenosyl-L-homocysteine + D-glucuronate + proton in the cytosol. glucuronide-conjugate of 3-methoxy-acetaminophen beta-glucuronidase, encoded by 1154824.3.920_56.peg.